One subsystem of AGORA2 Streptococcus agalactiae str Gottschalk 992B, a genome-scale metabolic model of Streptococcus agalactiae str Gottschalk 992B, version 2.01: 13 reactions and 6 genes.

- ATP + 5-Phospho-alpha-D-ribose 1-diphosphate -> Diphosphate + 1-(5-Phosphoribosyl)-ATP in the cytosol. ATP phosphoribosyltransferase (EC 2.4.2.17), no gene assigned. MetaNetX MNXR68424.
- H2O + 1-(5-Phosphoribosyl)-ATP -> H+ + Diphosphate + 1-(5-Phosphoribosyl)-AMP in the cytosol. phosphoribosyl-ATP pyrophosphatase (EC 3.6.1.31), no gene assigned. MetaNetX MNXR4426.
- H2O + 1-(5-Phosphoribosyl)-AMP -> 1-(5-Phosphoribosyl)-5-[(5-phosphoribosylamino)methylideneamino]imidazole-4-carboxamide in the cytosol. phosphoribosyl-AMP cyclohydrolase (EC 3.5.4.19), no gene assigned. MetaNetX MNXR4424.
- 1-(5-Phosphoribosyl)-5-[(5-phosphoribosylamino)methylideneamino]imidazole-4-carboxamide <-> 5-[(5-phospho-1-deoxyribulos-1-ylamino)methylideneamino]-1-(5-phosphoribosyl)imidazole-4-carboxamide in the cytosol. 1-(5-phosphoribosyl)-5-[(5-phosphoribosylamino)methylideneamino)imidazole-4-carboxamide isomerase (EC 5.3.1.16), no gene assigned. MetaNetX MNXR4439.
- L-glutamine + 5-[(5-phospho-1-deoxyribulos-1-ylamino)methylideneamino]-1-(5-phosphoribosyl)imidazole-4-carboxamide -> 5-Amino-1-(5-Phospho-D-ribosyl)imidazole-4-carboxamide + D-erythro-1-(Imidazol-4-yl)glycerol 3-phosphate + L-glutamate + H+ in the cytosol. Imidazole-glycerol-3-phosphate synthase (EC 2.4.2.-), no gene assigned. MetaNetX MNXR31741.
- D-erythro-1-(Imidazol-4-yl)glycerol 3-phosphate -> H2O + 3-(Imidazol-4-yl)-2-oxopropyl phosphate in the cytosol. imidazoleglycerol-phosphate dehydratase (EC 4.2.1.19), no gene assigned. MetaNetX MNXR3090.
- 2-Oxoglutarate + L-Histidinol phosphate <-> L-glutamate + 3-(Imidazol-4-yl)-2-oxopropyl phosphate in the cytosol. Histidinol-phosphate aminotransferase (EC 2.6.1.9), no gene assigned. MetaNetX MNXR31722.
- N-Formimidoyl-L-glutamate + H2O + H+ -> Formamide + L-glutamate in the cytosol. formimidoylglutamase (EC 3.5.3.8), encoded by SAG0214_RS114720. MetaNetX MNXR33152.
- H2O + L-Histidinol phosphate -> L-Histidinol + phosphate in the cytosol. histidinol-phosphatase (EC 3.1.3.15), encoded by 1154890.3.1418_11.peg. MetaNetX MNXR2969.
- H2O + L-Histidinol + 2 NAD+ -> 3 H+ + L-histidine + 2 NADH in the cytosol. histidinol dehydrogenase (EC 1.1.1.23), no gene assigned. MetaNetX MNXR2968.
- H+ + L-histidine -> CO2 + Histamine in the cytosol. Histidine Decarboxylase (EC 4.1.1.22, 4.1.1.28), encoded by SAG0214_RS112645 or WP_000019267.1. Rhea 20843; KEGG R01167; MetaNetX MNXR100581.
- H2O + imidazole-4-acetaldehyde + NAD+ -> 2 H+ + imidazol-4-ylacetate + NADH in the cytosol. Imidazole Acetaldeyde Dehydrogenase (EC 1.2.1.3), encoded by WP_000323650.1. Rhea 31062; KEGG R04065; MetaNetX MNXR95745.
- H2O + N-Formyl-L-aspartate <-> L-aspartate + Formate in the cytosol. N-Formyl-L-aspartate amidohydrolase, encoded by SAG0214_RS119660.

Genes: SAG0214_RS114720, SAG0214_RS112645, WP_000019267.1, 1154890.3.1418_11.peg, WP_000323650.1, SAG0214_RS119660

Subsystem: Histidine metabolism